77095.0 (lanl/friendlyNets), a genome-scale metabolic model of Segatella bryantii: subsystems with one or two reactions
The model file names no subsystems; reactions are grouped by the subsystem or pathway that their identifiers have in BiGG, VMH, KEGG or MetaCyc, so a group may be only a fragment of its pathway.

S-adenosyl-L-methionine cycle I
- S-Ribosylhomocysteine → Homocysteine + 4-5-dihydroxy-2-3-pentanedione in the cytosol. S-ribosylhomocysteine lyase (EC 4.4.1.21), encoded by UKK75827.1.

superpathway of (Kdo)2-lipid A biosynthesis
- D-Arabinose5-phosphate ⇌ D-Ribulose5-phosphate in the cytosol. D-arabinose-5-phosphate aldose-ketose-isomerase (EC 5.3.1.13), encoded by UKK76693.1.

(aminomethyl)phosphonate degradation
- H2O + PPi → 2 Phosphate + H+ in the cytosol. diphosphate phosphohydrolase (EC 3.6.1.1), encoded by UKK74721.1.

Taurine and hypotaurine metabolism
- ATP + Acetate ⇌ Acetylphosphate + ADP in the cytosol. ATP:acetate phosphotransferase (EC 2.7.2.1, 2.7.2.15), encoded by UKK76142.1.
- Phosphate + Acetyl-CoA ⇌ CoA + Acetylphosphate in the cytosol. acetyl-CoA:phosphate acetyltransferase (EC 2.3.1.8), encoded by UKK76143.1.

2-deoxy-D-glucose 6-phosphate degradation
- 2-Deoxy-D-gluconate + NAD ⇌ 3-Dehydro-2-deoxy-D-gluconate + NADH + H+ in the cytosol. 2-deoxy-D-gluconate 3-dehydrogenase (EC 1.1.1.125), encoded by UKK76356.1.

poly(ribitol phosphate) wall teichoic acid biosynthesis I (B. subtilis)
- UDP-N-acetyl-D-mannosamine + Undecaprenyl diphospho N-acetyl-glucosamine ⇌ N-Acetyl-beta-D-mannosaminyl-1,4-N-acetyl-D- glucosaminyldiphosphoundecaprenol + UDP in the cytosol. UDP-N-acetyl-D-mannosamine:N-acetyl-beta-D-glucosaminyldiphosphoundecaprenol beta-1,4-N-acetylmannosaminyltransferase (EC 2.4.1.187), encoded by UKK74869.1.

L-lysine biosynthesis I
- L-Aspartate4-semialdehyde + Pyruvate → Dihydrodipicolinate + 2 H2O + H+ in the cytosol. L-Aspartate-4-semialdehyde hydro-lyase (adding pyruvate and cyclizing) (EC 4.2.1.52), encoded by UKK76912.1.

rubber biosynthesis
- Isopentenyldiphosphate + Farnesyldiphosphate → trans,trans,cis-Geranylgeranyl diphosphate + PPi + H+ in the cytosol. Farnesyl diphosphate:Isopentenyl diphosphate farnesyl cistransferase (EC 2.5.1.-), encoded by UKK76338.1.

Butanoate metabolism
- Butanal + NADH + H+ ⇌ n-Butanol + NAD in the cytosol. rxn02527 (EC 1.1.1.-), encoded by UKK76767.1.
- ATP + CoA + Acetoacetate → Acetoacetyl-CoA + PPi + AMP + H+ in the cytosol. Acetoacetate:CoA ligase (AMP-forming) (EC 6.2.1.16), encoded by UKK75512.1 or UKK76153.1 or UKK74794.1 or UKK75511.1.

ATP biosynthesis
- ADP [cytosol] + Phosphate [cytosol] + 4 H+ [extracellular space] ⇌ H2O [cytosol] + ATP [cytosol] + 3 H+ [cytosol]. F(1)-ATPase (EC 3.6.3.14, 7.1.2.2), encoded by UKK76796.1 or (UKK76799.1 and UKK76793.1 and UKK76801.1 and UKK76794.1 and UKK76800.1) or UKK76798.1 or UKK76797.1.
- ADP [cytosol] + Phosphate [cytosol] + 4 H+ [extracellular space] → H2O [cytosol] + ATP [cytosol] + 3 H+ [cytosol]. coupling factors (F0, F1 and CF1) (EC 3.6.3.14, 7.1.2.2), no gene assigned.

Tyrosine metabolism
- Acetoacetate + H+ + Fumarate ⇌ Fumarylacetoacetate + H2O in the cytosol. 4-fumarylacetoacetate fumarylhydrolase (EC 3.7.1.2), encoded by UKK76479.1.

adenosylcobalamin biosynthesis II (aerobic)
- S-Adenosyl-L-methionine + UroporphyrinogenIII ⇌ Precorrin 1 + S-Adenosyl-homocysteine + H+ in the cytosol. S-adenosyl-L-methionine:uroporphyrinogen-III C-methyltransferase (EC 2.1.1.107), encoded by UKK75075.1 or UKK74776.1.
- S-Adenosyl-L-methionine + Precorrin 1 ⇌ S-Adenosyl-homocysteine + Precorrin 2 in the cytosol. S-adenosyl-L-methionine:precorrin-1 C-methyltransferase (EC 2.1.1.107), encoded by UKK75075.1 or UKK74776.1.

D-Alanine metabolism
- L-Alanine ⇌ D-Alanine in the cytosol. alanine racemase (EC 5.1.1.1), encoded by UKK75981.1.
- ATP + 2 D-Alanine → ADP + Phosphate + H+ + Ala-Ala in the cytosol. D-AlanineD-Alanine ligase (ADP-forming) (EC 6.3.2.4), encoded by UKK76132.1.

superpathway of methylglyoxal degradation
- D-Lactate + Ubiquinone-8 → Pyruvate + Ubiquinol-8 in the cytosol. D-lactate dehydrogenase (EC 1.1.-.-, 1.1.2.4, 1.1.5.-), encoded by UKK74687.1.

aerobic respiration I (cytochrome c)
- NADH + H+ + Ubiquinone-8 → NAD + Ubiquinol-8 in the cytosol. dihydronicotinamide adenine dinucleotide-coenzyme Q reductase (EC 1.6.5.2, 1.6.5.3, 1.6.5.9), encoded by UKK74741.1.
- Succinate + Ubiquinone-8 ⇌ Fumarate + Ubiquinol-8 in the cytosol. fumarate reductase complex (i.e. FRD, involved in anaerobic respiration, repressed in aerobic respiration) (EC 1.3.5.1, 1.3.99.1), encoded by UKK76269.1 or UKK76267.1 or UKK76268.1.

vancomycin resistance I
- Ala-Ala + H2O ⇌ 2 D-Alanine in the cytosol. D-Ala-D-Ala dipeptidase (EC 3.4.13.22, 3.4.17.14), encoded by UKK74567.1.

Sulfur metabolism
- 3-phosphoadenylylsulfate + trdrd → Adenosine 3-5-bisphosphate + H+ + Sulfite + trdox in the cytosol. adenosine 3',5'-bisphosphate,sulfite:oxidized-thioredoxin oxidoreductase (3'-phosphoadenosine-5'-phosphosulfate -forming) (EC 1.8.4.8), encoded by UKK74773.1 or UKK75092.1 or UKK76010.1.

enterobacterial common antigen biosynthesis
- UDP-N-acetylglucosamine + Undecaprenylphosphate ⇌ UMP + Undecaprenyl diphospho N-acetyl-glucosamine in the cytosol. UDP-N-acetyl-D-glucosamine:undecaprenyl-phosphate N-acetyl-D-glucosamine phosphotransferase (EC 2.7.8.33), encoded by UKK75678.1.

Glycerolipid metabolism
- Glycerol + ATP → ADP + H+ + Glycerol-3-phosphate in the cytosol. ATP:glycerol 3-phosphotransferase (EC 2.7.1.30), encoded by UKK75163.1.

Benzoate degradation
- 4-Carboxymuconolactone + H+ → 3-oxoadipate-enol-lactone + CO2 in the cytosol. 4-Carboxymuconolactone carboxy-lyase (EC 4.1.1.44), encoded by UKK75410.1.

beta-Alanine metabolism
- L-Aspartate + H+ → beta-Alanine + CO2 in the cytosol. L-aspartate 1-carboxy-lyase (beta-alanine-forming) (EC 4.1.1.11, 4.1.1.15), encoded by UKK76987.1.
- Pantoate + ATP + beta-Alanine → PPi + AMP + 2 H+ + PAN in the cytosol. (R)-Pantoate:beta-alanine ligase (AMP-forming) (EC 6.3.2.1), encoded by UKK76986.1.

long-chain fatty acid activation
- ATP + CoA + ocdca → PPi + AMP + H+ + strcoa in the cytosol. acyl-coenzyme A ligase (EC 6.2.1.3), encoded by UKK75512.1 or UKK76153.1 or UKK74794.1 or UKK75511.1.
- ATP + CoA + Myristic acid → PPi + AMP + H+ + Myristoyl-CoA in the cytosol. acyl-coenzyme A ligase (EC 6.2.1.3), encoded by UKK75512.1 or UKK76153.1 or UKK74794.1 or UKK75511.1.

Aminobenzoate degradation
- 4-Nitrophenyl phosphate + H2O → PNP + Phosphate in the cytosol. 4-Nitrophenyl phosphate phosphohydrolase (EC 3.1.3.1, 3.1.3.2, 3.1.3.41), encoded by UKK74790.1 or UKK74973.1.

9-decynoate biosynthesis
- ATP + Decanoate + ACP → PPi + AMP + H+ + Decanoyl-ACP in the cytosol. acyl-[acyl-carrier-protein] synthetase  (n-C10:0) (EC 6.2.1.20), encoded by UKK76290.1 or UKK75135.1 or UKK76431.1 or UKK75138.1.

sedoheptulose bisphosphate bypass
- ATP + Sedoheptulose7-phosphate → ADP + H+ + Sedoheptulose 1,7-bisphosphate in the cytosol. ATP:Sedoheptulose 7-phosphate 1-phosphotransferase (EC 2.7.1.11), encoded by UKK76792.1.

superpathway of purine nucleotides de novo biosynthesis II
- ATP + Formate + GAR → ADP + Phosphate + H+ + N-Formyl-GAR in the cytosol. glycinamide ribonucleotide transformylase (EC 2.1.2.-), encoded by UKK75944.1.

Phenylalanine metabolism
- 2-Oxoglutarate + L-Phenylalanine ⇌ L-Glutamate + Phenylpyruvate in the cytosol. L-Phenylalanine:2-oxoglutarate aminotransferase (EC 2.6.1.1, 2.6.1.5, 2.6.1.57), encoded by UKK77171.1 or UKK76034.1 or UKK77171.1 or (UKK77127.1 and UKK75487.1).

Sphingolipid metabolism
- L-Serine + H+ + Palmitoyl-CoA → 3-Dehydrosphinganine + CoA + CO2 in the cytosol. Palmitoyl-CoA:L-serine C-palmitoyltransferase (decarboxylating) (EC 2.3.1.50), encoded by UKK76847.1.

superpathway of fucose and rhamnose degradation
- alpha-L-Rhamnose ⇌ beta-L-Rhamnose in the cytosol. RXN0-5306 (EC 5.1.3.-, 5.1.3.32), encoded by UKK75972.1.

thiamine diphosphate biosynthesis I (E. coli)
- (2R,5Z)-4-methyl-5-[2-(phosphonatooxy)ethylidene]-2,5-dihydro-1,3-thiazole-2-carboxylate + 2 H+ + 4-Amino-2-methyl-5-diphosphomethylpyrimidine → CO2 + PPi + Thiamine phosphate in the cytosol. thiamin phosphate synthase (EC 2.5.1.3), encoded by UKK75042.1 or UKK75038.1.

thiazole biosynthesis II (aerobic bacteria)
- Adenylated-ThiS-Proteins + PPi → ATP + C-terminal Gly-Gly residue in the cytosol. ATP:[ThiS] adenylyltransferase (EC 2.7.7.73, 2.7.7.M15), encoded by UKK74780.1 or UKK74788.1 or UKK76147.1.
- C-terminal Gly-Gly residue + 2 H2O + H+ + (2R,5Z)-4-methyl-5-[2-(phosphonatooxy)ethylidene]-2,5-dihydro-1,3-thiazole-2-carboxylate → Iminoglycine + C-terminal Gly-NH-CH(2)-C(O)SH residue + 1-deoxy-D-xylulose5-phosphate in the cytosol. thiazole synthase (EC 2.8.1.10), encoded by UKK75041.1.

thiazole biosynthesis I (facultative anaerobic bacteria)
- NADPH + S-Adenosyl-L-methionine + L-Tyrosine ⇌ p-Cresol + NADP + L-Methionine + 5'-Deoxyadenosine + Iminoglycine in the cytosol. rxn42709_c0 (EC 4.1.99.19), encoded by UKK75039.1.

methylerythritol phosphate pathway I
- Oxidized-flavodoxins + H2O + 1-Hydroxy-2-methyl-2-butenyl 4-diphosphate ⇌ Reduced-flavodoxins + 2 H+ + 2-C-methyl-D-erythritol2-4-cyclodiphosphate in the cytosol. rxn43581_c0 (EC 1.17.7.3), encoded by UKK76297.1.

glycogen degradation I
- Phosphate + Maltotetraose → Glucose-1-phosphate + Amylotriose in the cytosol. maltodextrin phosphorylase (EC 2.4.1.1), encoded by UKK76770.1.

Lysine degradation
- 2-Oxo-6-aminocaproate → delta1-Piperideine-2-carboxylate + H2O + H+ in the cytosol. 6-Amino-2-oxohexanoate cyclation, no gene assigned.

Tryptophan metabolism
- 2-Amino-3-carboxymuconate semialdehyde → H2O + Quinolinate in the cytosol. rxn02989, no gene assigned.

L-lysine degradation VII
- H2O2 + 2-Oxo-6-aminocaproate → 5-Aminopentanoate + H2O + CO2 in the cytosol. RXN-8243, no gene assigned.

Lipid A-core biosynthesis (E. coli K-12)
- kdo2-lipid a + ADP-L-glycero-D-manno-heptose + 3 H+ → heptosyl-kdo2-lipidA + ADP in the cytosol. heptosyltransferase I (LPS core synthesis) (EC 2.4.-.-), no gene assigned.
- ADP-L-glycero-D-manno-heptose + heptosyl-kdo2-lipidA → ADP + heptosyl-heptosyl-kdo2-lipidA in the cytosol. heptosyltransferase II (LPS core synthesis) (EC 2.-.-.-), no gene assigned.

glycine betaine biosynthesis IV (from glycine)
- S-Adenosyl-homocysteine + H+ + BET → S-Adenosyl-L-methionine + Dimethylglycine in the cytosol. S-adenosyl-L-methionine:N,N-dimethylglycine N-methyltransferase (EC 2.1.1.-, 2.1.1.157, 2.1.1.161), no gene assigned.
- Dimethylglycine + S-Adenosyl-homocysteine + H+ → Sarcosine + S-Adenosyl-L-methionine in the cytosol. S-adenosyl-L-methionine:sarcosine N-methyltransferase (EC 2.1.1.-, 2.1.1.156, 2.1.1.157), no gene assigned.

pyridoxal 5'-phosphate biosynthesis II
- L-Glutamine + ribose-5-phosphate + Glyceraldehyde3-phosphate → 3 H2O + Phosphate + Pyridoxal phosphate + L-Glutamate + H+ in the cytosol. pyridoxal 5'-phosphate synthase (glutamine hydrolyzing) (EC 4.3.3.6), no gene assigned.

L-methionine biosynthesis I
- Dehydroalanine → 2-iminiopropanoate in the cytosol. rxn41492_c0, no gene assigned.
- H2O + 2-iminiopropanoate → NH3 + Pyruvate in the cytosol. rxn44493_c0, no gene assigned.

L-cysteine degradation II
- L-Cysteine → H+ + H2S + Dehydroalanine in the cytosol. rxn47875_c0, no gene assigned.

2-aminoethylphosphonate degradation III
- O2 + 2-Oxoglutarate + Ciliatine → 1-Hydroxy-2-aminoethylphosphonate + CO2 + Succinate in the cytosol. (2-aminoethyl)phosphonate,2-oxoglutarate:oxygen oxidoreductase (1-hydroxylating) (EC 1.14.11.46), no gene assigned.
- O2 + 1-Hydroxy-2-aminoethylphosphonate → Phosphate + Glycine + 2 H+ in the cytosol. 2-amino-1-hydroxyethylphosphonate:oxygen 1-oxidoreductase (glycine-forming) (EC 1.13.11.78), no gene assigned.